AGORA2 Ruminococcus nov ERR2230055: Urea cycle
Organism: Ruminococcus nov ERR2230055
5 reactions and 4 genes.

1. N-acetylglutamate synthase (ACGS), EC 2.3.1.1
   Acetyl-CoA + L-glutamate → N-acetyl-L-glutamate(2-) + CoA + H+  (cytosol)
   Genes: ERR2230055.contigs.RAST.CDS.1634

2. N-acetyl-g-glutamyl-phosphate reductase (AGPR), EC 1.2.1.38
   2-acetamido-5-oxopentanoate + NADP+ + phosphate ⇌ N-acetyl-L-gamma-glutamyl phosphate(3-) + H+ + NADPH  (cytosol)
   Genes: ERR2230055.contigs.RAST.CDS.1636

3. L-Glutamate 5-Semialdehyde Dehydratase (Spontaneous) (G5SADs)
   L-Glutamate 5-semialdehyde → 1-Pyrroline-5-carboxylate + H2O + H+  (cytosol)

4. ornithine carbamoyltransferase (OCBT), EC 2.1.3.3
   Carbamoyl phosphate + Ornithine ⇌ L-citrulline + H+ + phosphate  (cytosol)
   Genes: ERR2230055.contigs.RAST.CDS.1630

5. Spermidine Synthase (SPMS), EC 2.5.1.16
   S-Adenosylmethioninamine + Putrescine → 5-Methylthioadenosine + H+ + Spermidine  (cytosol)
   Genes: ERR2230055.contigs.RAST.CDS.2931

Genes: ERR2230055.contigs.RAST.CDS.1634, ERR2230055.contigs.RAST.CDS.1636, ERR2230055.contigs.RAST.CDS.1630, ERR2230055.contigs.RAST.CDS.2931